Metabolic pathways - Caldicellulosiruptor changbaiensis (part 2 of 5)
KEGG pathway ccha01100
Organism: Caldicellulosiruptor changbaiensis (Prokaryotes > Bacteria > other Bacillota > Caldicellulosiruptor)
Derived from the reference map by orthology, which does not show that the pathway is active here.

GDP-Man biosynthesis, Fru-6P => GDP-Man (module M01000, complete in this genome):
Step 3: D-Mannose 1-phosphate <=> GDP-mannose. GTP + D-Mannose 1-phosphate <=> Diphosphate + GDP-mannose (R00885, EC 2.7.7.13). Catalysed by mannose-1-phosphate guanylyltransferase: ELD05_01395, ELD05_06060; mannose-1-phosphate guanylyltransferase / phosphomannomutase: ELD05_00715.

Cysteine biosynthesis, serine => cysteine (module M00021, complete in this genome):
Step 1: L-Serine <=> O-Acetyl-L-serine. L-Serine + Acetyl-CoA <=> O-Acetyl-L-serine + CoA (R00586, EC 2.3.1.30). Catalysed by serine O-acetyltransferase: cysE (ELD05_11375).
Step 2: O-Acetyl-L-serine + Hydrogen sulfide <=> L-Cysteine. O-Acetyl-L-serine + Hydrogen sulfide <=> L-Cysteine + Acetate (R00897, EC 2.5.1.47). Catalysed by cysteine synthase: cysK (ELD05_07645).

Citrate cycle, first carbon oxidation, oxaloacetate => 2-oxoglutarate (module M00010, complete in this genome):
Step 1: Oxaloacetate + Acetyl-CoA <=> Citrate. Citrate + CoA <=> Acetyl-CoA + H2O + Oxaloacetate (R00351, EC 2.3.3.3). Catalysed by citrate (Re)-synthase: ELD05_11145, ELD05_11265, ELD05_13070.
Step 2: Citrate <=> Isocitrate. Reaction R01325 then R01900 or R01324. No gene is listed for this step.
Step 3: Isocitrate <=> 2-Oxoglutarate. Isocitrate + NAD+ <=> 2-Oxoglutarate + CO2 + NADH + H+ (R00709, EC 1.1.1.41). Catalysed by isocitrate dehydrogenase (NAD+): ELD05_11120.

UDP-Gal biosynthesis, Gal => UDP-Gal (module M00554, complete in this genome):
Step 1: alpha-D-Galactose <=> alpha-D-Galactose 1-phosphate. ATP + alpha-D-Galactose <=> ADP + alpha-D-Galactose 1-phosphate (R01092, EC 2.7.1.6). Catalysed by galactokinase: ELD05_08880.
Step 2: alpha-D-Galactose 1-phosphate <=> UDP-alpha-D-galactose. UDP-glucose + alpha-D-Galactose 1-phosphate <=> D-Glucose 1-phosphate + UDP-alpha-D-galactose (R00955, EC 2.7.7.12). Catalysed by UDPglucose--hexose-1-phosphate uridylyltransferase: galT (ELD05_08885).

Phosphate acetyltransferase-acetate kinase pathway, acetyl-CoA => acetate (module M00579, complete in this genome):
Step 1: Acetyl-CoA <=> Acetyl phosphate. Acetyl-CoA + Orthophosphate <=> CoA + Acetyl phosphate (R00230, EC 2.3.1.8). Catalysed by phosphate acetyltransferase: ELD05_05945.
Step 2: Acetyl phosphate <=> Acetate. ATP + Acetate <=> ADP + Acetyl phosphate (R00315, EC 2.7.2.1). Catalysed by acetate kinase: ELD05_05950.

Tetrahydrofolate biosynthesis, GTP => THF (module M00126, partly present):
Step 1: GTP <=> Formamidopyrimidine nucleoside triphosphate. Reaction R00428 (ELD05_01070), as in step 1 of module M00988.
Step 2: Formamidopyrimidine nucleoside triphosphate <=> 2,5-Diaminopyrimidine nucleoside triphosphate. Reaction R05046 (ELD05_01070), as in step 2 of module M00988.
Step 3: 2,5-Diaminopyrimidine nucleoside triphosphate <=> 2,5-Diamino-6-(5'-triphosphoryl-3',4'-trihydroxy-2'-oxopentyl)-amino-4-oxopyrimidine. Reaction R05048 (ELD05_01070), as in step 3 of module M00988.
Step 4: 2,5-Diamino-6-(5'-triphosphoryl-3',4'-trihydroxy-2'-oxopentyl)-amino-4-oxopyrimidine <=> 7,8-Dihydroneopterin 3'-triphosphate. Reaction R04639 (ELD05_01070), as in step 4 of module M00988.
Step 5: 7,8-Dihydroneopterin 3'-triphosphate <=> Dihydroneopterin phosphate. Reaction R04638. No gene is listed for this step.
Step 6: Dihydroneopterin phosphate <=> 7,8-Dihydroneopterin. Reaction R04621. No gene is listed for this step.
- Alternative to steps 5-6: 7,8-Dihydroneopterin 3'-triphosphate <=> 7,8-Dihydroneopterin. 7,8-Dihydroneopterin 3'-triphosphate + 3 H2O <=> 7,8-Dihydroneopterin + 3 Orthophosphate (R04620, EC 3.1.3.1). Catalysed by alkaline phosphatase: ELD05_13830.
Step 7: 7,8-Dihydroneopterin <=> 6-(Hydroxymethyl)-7,8-dihydropterin. Reaction R03504. No gene is listed for this step.
Step 8: 6-(Hydroxymethyl)-7,8-dihydropterin <=> 6-Hydroxymethyl-7,8-dihydropterin diphosphate. ATP + 6-(Hydroxymethyl)-7,8-dihydropterin <=> AMP + 6-Hydroxymethyl-7,8-dihydropterin diphosphate (R03503, EC 2.7.6.3). Catalysed by 2-amino-4-hydroxy-6-hydroxymethyldihydropteridine diphosphokinase: folK (ELD05_00555).
Step 9: From the product of step 7: 6-(Hydroxymethyl)-7,8-dihydropterin <=> Dihydropteroate. 6-(Hydroxymethyl)-7,8-dihydropterin + 4-Aminobenzoate <=> Dihydropteroate + H2O (R03066, EC 2.5.1.15). Catalysed by dihydropteroate synthase: folP (ELD05_00545).
Step 10: From the product of step 8: 6-Hydroxymethyl-7,8-dihydropterin diphosphate <=> Dihydropteroate. 6-Hydroxymethyl-7,8-dihydropterin diphosphate + 4-Aminobenzoate <=> Diphosphate + Dihydropteroate (R03067, EC 2.5.1.15). Catalysed by dihydropteroate synthase: folP.
Step 11: Dihydropteroate <=> Dihydrofolate. ATP + Dihydropteroate + L-Glutamate <=> ADP + Orthophosphate + Dihydrofolate (R02237, EC 6.3.2.12, 6.3.2.17). Catalysed by dihydrofolate synthase / folylpolyglutamate synthase: ELD05_05965.
Step 12: Dihydrofolate <=> Tetrahydrofolate. Reaction R00936 or R00939. No gene is listed for this step.

Histidine biosynthesis, PRPP => histidine (module M00026, partly present):
Step 1: 5-Phospho-alpha-D-ribose 1-diphosphate <=> 1-(5-Phospho-D-ribosyl)-ATP. 1-(5-Phospho-D-ribosyl)-ATP + Diphosphate <=> ATP + 5-Phospho-alpha-D-ribose 1-diphosphate (R01071, EC 2.4.2.17). Catalysed by ATP phosphoribosyltransferase: ELD05_06020; ATP phosphoribosyltransferase regulatory subunit: ELD05_06015.
Step 2: 1-(5-Phospho-D-ribosyl)-ATP <=> Phosphoribosyl-AMP. 1-(5-Phospho-D-ribosyl)-ATP + H2O <=> Phosphoribosyl-AMP + Diphosphate (R04035, EC 3.6.1.31). Catalysed by phosphoribosyl-AMP cyclohydrolase / phosphoribosyl-ATP pyrophosphohydrolase: ELD05_06055.
Step 3: Phosphoribosyl-AMP <=> 5-(5-Phospho-D-ribosylaminoformimino)-1-(5-phosphoribosyl)-imidazole-4-carboxamide. Phosphoribosyl-AMP + H2O <=> 5-(5-Phospho-D-ribosylaminoformimino)-1-(5-phosphoribosyl)-imidazole-4-carboxamide (R04037, EC 3.5.4.19). Catalysed by phosphoribosyl-AMP cyclohydrolase / phosphoribosyl-ATP pyrophosphohydrolase: ELD05_06055.
Step 4: 5-(5-Phospho-D-ribosylaminoformimino)-1-(5-phosphoribosyl)-imidazole-4-carboxamide <=> N-(5'-Phospho-D-1'-ribulosylformimino)-5-amino-1-(5''-phospho-D-ribosyl)-4-imidazolecarboxamide (R04640, EC 5.3.1.16). Catalysed by phosphoribosylformimino-5-aminoimidazole carboxamide ribotide isomerase: hisA (ELD05_06045).
Step 5: N-(5'-Phospho-D-1'-ribulosylformimino)-5-amino-1-(5''-phospho-D-ribosyl)-4-imidazolecarboxamide <=> D-erythro-1-(Imidazol-4-yl)glycerol 3-phosphate. N-(5'-Phospho-D-1'-ribulosylformimino)-5-amino-1-(5''-phospho-D-ribosyl)-4-imidazolecarboxamide + L-Glutamine <=> D-erythro-1-(Imidazol-4-yl)glycerol 3-phosphate + 1-(5'-Phosphoribosyl)-5-amino-4-imidazolecarboxamide + L-Glutamate (R04558, EC 4.3.2.10). Catalysed by imidazole glycerol-phosphate synthase subunit HisF: hisF (ELD05_06050); imidazole glycerol-phosphate synthase subunit HisH: hisH (ELD05_06040).
Step 6: D-erythro-1-(Imidazol-4-yl)glycerol 3-phosphate <=> 3-(Imidazol-4-yl)-2-oxopropyl phosphate. Reaction R03457. No gene is listed for this step.
Step 7: 3-(Imidazol-4-yl)-2-oxopropyl phosphate <=> L-Histidinol phosphate. L-Histidinol phosphate + 2-Oxoglutarate <=> 3-(Imidazol-4-yl)-2-oxopropyl phosphate + L-Glutamate (R03243, EC 2.6.1.9). Catalysed by histidinol-phosphate aminotransferase: ELD05_04170, hisC (ELD05_06030).
Step 8: L-Histidinol phosphate <=> L-Histidinol. L-Histidinol phosphate + H2O <=> L-Histidinol + Orthophosphate (R03013, EC 3.1.3.15). Catalysed by histidinol-phosphatase (PHP family): ELD05_04845.
Step 9: L-Histidinol <=> L-Histidinal. L-Histidinol + NAD+ <=> L-Histidinal + NADH + H+ (R03012, EC 1.1.1.23). Catalysed by histidinol dehydrogenase: hisD (ELD05_06025).
Step 10: L-Histidinal <=> L-Histidine. L-Histidinal + H2O + NAD+ <=> L-Histidine + NADH + H+ (R01163, EC 1.1.1.23). Catalysed by histidinol dehydrogenase: hisD.

Lysine biosynthesis, succinyl-DAP pathway, aspartate => lysine (module M00016, partly present):
Step 1: L-Aspartate <=> 4-Phospho-L-aspartate. Reaction R00480 (ELD05_09935), as in step 1 of module M00527.
Step 2: 4-Phospho-L-aspartate <=> L-Aspartate 4-semialdehyde. Reaction R02291 (ELD05_08510), as in step 2 of module M00527.
Step 3: L-Aspartate 4-semialdehyde <=> (2S,4S)-4-Hydroxy-2,3,4,5-tetrahydrodipicolinate. Reaction R10147 (ELD05_08515), as in step 3 of module M00527.
Step 4: (2S,4S)-4-Hydroxy-2,3,4,5-tetrahydrodipicolinate <=> 2,3,4,5-Tetrahydrodipicolinate. Reaction R04198 (ELD05_08520), as in step 4 of module M00527. Alternatively: Reaction R04199 (ELD05_08520), as in step 4 of module M00527.
Step 5: 2,3,4,5-Tetrahydrodipicolinate <=> N-Succinyl-2-L-amino-6-oxoheptanedioate. Reaction R04365. No gene is listed for this step.
Step 6: N-Succinyl-2-L-amino-6-oxoheptanedioate <=> N-Succinyl-LL-2,6-diaminoheptanedioate. N-Succinyl-LL-2,6-diaminoheptanedioate + 2-Oxoglutarate <=> N-Succinyl-2-L-amino-6-oxoheptanedioate + L-Glutamate (R04475, EC 2.6.1.17). Catalysed by acetylornithine/N-succinyldiaminopimelate aminotransferase: ELD05_09375.
Step 7: N-Succinyl-LL-2,6-diaminoheptanedioate <=> LL-2,6-Diaminoheptanedioate. N-Succinyl-LL-2,6-diaminoheptanedioate + H2O <=> Succinate + LL-2,6-Diaminoheptanedioate (R02734, EC 3.5.1.18). Catalysed by succinyl-diaminopimelate desuccinylase: pepV (ELD05_02150).
Step 8: LL-2,6-Diaminoheptanedioate <=> meso-2,6-Diaminoheptanedioate. Reaction R02735 (ELD05_03585), as in step 6 of module M00527.
Step 9: meso-2,6-Diaminoheptanedioate <=> L-Lysine. Reaction R00451 (lysA), as in step 7 of module M00527.

Riboflavin biosynthesis, plants and bacteria, GTP => riboflavin/FMN/FAD (module M00125, partly present):
Step 1: GTP <=> 2,5-Diamino-6-(5-phospho-D-ribosylamino)pyrimidin-4(3H)-one. GTP + 4 H2O <=> Formate + 2,5-Diamino-6-(5-phospho-D-ribosylamino)pyrimidin-4(3H)-one + 2 Orthophosphate (R00425, EC 3.5.4.25). Catalysed by 3,4-dihydroxy 2-butanone 4-phosphate synthase / GTP cyclohydrolase II: ribB (ELD05_10905).
Step 2: 2,5-Diamino-6-(5-phospho-D-ribosylamino)pyrimidin-4(3H)-one <=> 5-Amino-6-(5'-phosphoribosylamino)uracil. 2,5-Diamino-6-(5-phospho-D-ribosylamino)pyrimidin-4(3H)-one + H2O <=> 5-Amino-6-(5'-phosphoribosylamino)uracil + Ammonia (R03459, EC 3.5.4.26). Catalysed by diaminohydroxyphosphoribosylaminopyrimidine deaminase / 5-amino-6-(5-phosphoribosylamino)uracil reductase: ribD (ELD05_10895).
Step 3: 5-Amino-6-(5'-phosphoribosylamino)uracil <=> 5-Amino-6-(5'-phospho-D-ribitylamino)uracil. 5-Amino-6-(5'-phospho-D-ribitylamino)uracil + NADP+ <=> 5-Amino-6-(5'-phosphoribosylamino)uracil + NADPH + H+ (R03458, EC 1.1.1.193). Catalysed by diaminohydroxyphosphoribosylaminopyrimidine deaminase / 5-amino-6-(5-phosphoribosylamino)uracil reductase: ribD.
Step 4: 5-Amino-6-(5'-phospho-D-ribitylamino)uracil <=> 5-Amino-6-(1-D-ribitylamino)uracil. Reaction R07280. No gene is listed for this step.
Step 5: New starting compound: D-Ribulose 5-phosphate <=> L-3,4-Dihydroxybutan-2-one 4-phosphate. D-Ribulose 5-phosphate <=> L-3,4-Dihydroxybutan-2-one 4-phosphate + Formate (R07281, EC 4.1.99.12). Catalysed by 3,4-dihydroxy 2-butanone 4-phosphate synthase / GTP cyclohydrolase II: ribB.
Step 6: 5-Amino-6-(1-D-ribitylamino)uracil + L-3,4-Dihydroxybutan-2-one 4-phosphate <=> 6,7-Dimethyl-8-(D-ribityl)lumazine. 5-Amino-6-(1-D-ribitylamino)uracil + L-3,4-Dihydroxybutan-2-one 4-phosphate <=> 6,7-Dimethyl-8-(D-ribityl)lumazine + 2 H2O + Orthophosphate (R04457, EC 2.5.1.78). Catalysed by 6,7-dimethyl-8-ribityllumazine synthase: ELD05_10910.
Step 7: 6,7-Dimethyl-8-(D-ribityl)lumazine <=> Riboflavin. 2 6,7-Dimethyl-8-(D-ribityl)lumazine <=> Riboflavin + 5-Amino-6-(1-D-ribitylamino)uracil (R00066, EC 2.5.1.9). Catalysed by riboflavin synthase: ELD05_10900.
Step 8: Riboflavin <=> FMN. ATP + Riboflavin <=> ADP + FMN (R00549, EC 2.7.1.26). Catalysed by riboflavin kinase / FMN adenylyltransferase: ELD05_05820.
Step 9: FMN <=> FAD. ATP + FMN <=> Diphosphate + FAD (R00161, EC 2.7.7.2). Catalysed by riboflavin kinase / FMN adenylyltransferase: ELD05_05820.

Methionine biosynthesis, aspartate => homoserine => methionine (module M00017, partly present):
Step 1: L-Aspartate <=> 4-Phospho-L-aspartate. Reaction R00480 (ELD05_09935), as in step 1 of module M00527.
Step 2: 4-Phospho-L-aspartate <=> L-Aspartate 4-semialdehyde. Reaction R02291 (ELD05_08510), as in step 2 of module M00527.
Step 3: L-Aspartate 4-semialdehyde <=> L-Homoserine. Reaction R01773 (ELD05_09925), as in step 3 of module M00018. Alternatively: Reaction R01775 (ELD05_09925), as in step 3 of module M00018.
Step 4: L-Homoserine <=> O-Succinyl-L-homoserine. Succinyl-CoA + L-Homoserine <=> CoA + O-Succinyl-L-homoserine (R01777, EC 2.3.1.46). Catalysed by homoserine O-acetyltransferase/O-succinyltransferase: ELD05_08560.
Step 5: O-Succinyl-L-homoserine <=> L-Cystathionine. Reaction R03260. No gene is listed for this step.
Step 6: From the product of step 3: L-Homoserine <=> O-Phospho-L-homoserine. Reaction R01771 (ELD05_09930), as in step 4 of module M00018.
Step 7: O-Phospho-L-homoserine <=> L-Cystathionine. Reaction R13363. No gene is listed for this step.
Step 8: L-Cystathionine <=> L-Homocysteine. Reaction R01286. No gene is listed for this step.
Step 9: L-Homocysteine <=> L-Methionine. 5-Methyltetrahydrofolate + L-Homocysteine <=> Tetrahydrofolate + L-Methionine (R00946, EC 2.1.1.13). Catalysed by 5-methyltetrahydrofolate--homocysteine methyltransferase: ELD05_10425; methionine synthase / methylenetetrahydrofolate reductase (NADH): ELD05_02760. Alternatively: 5-Methyltetrahydropteroyltri-L-glutamate + L-Homocysteine <=> Tetrahydropteroyltri-L-glutamate + L-Methionine (R04405, EC 2.1.1.14). Catalysed by 5-methyltetrahydropteroyltriglutamate--homocysteine methyltransferase: ELD05_01525.

Thiamine biosynthesis, prokaryotes, AIR (+ DXP/tyrosine) => TMP/TPP (module M00127, partly present):
Step 1: Sulfur-carrier protein <=> Adenylyl-[sulfur-carrier protein]. Sulfur-carrier protein + ATP <=> Adenylyl-[sulfur-carrier protein] + Diphosphate (R07459, EC 2.7.7.73). Catalysed by sulfur carrier protein ThiS adenylyltransferase: thiF (ELD05_01275).
Step 2: Adenylyl-[sulfur-carrier protein] <=> Thiocarboxy-[sulfur-carrier protein]. [Enzyme]-S-sulfanylcysteine + Adenylyl-[sulfur-carrier protein] + Reduced acceptor <=> AMP + Thiocarboxy-[sulfur-carrier protein] + [Enzyme]-cysteine + Acceptor (R07461, EC 2.8.1.4). Catalysed by tRNA uracil 4-sulfurtransferase: thiI (ELD05_07535).
Step 3: New starting compound: L-Tyrosine <=> Iminoglycine. L-Tyrosine + S-Adenosyl-L-methionine + Reduced acceptor <=> Iminoglycine + 4-Cresol + 5'-Deoxyadenosine + L-Methionine + Acceptor (R10246, EC 4.1.99.19). Catalysed by 2-iminoacetate synthase: thiH (ELD05_01270), hydG (ELD05_12785).
Step 4: 1-Deoxy-D-xylulose 5-phosphate + Iminoglycine + Thiocarboxy-[sulfur-carrier protein] <=> 2-[(2R,5Z)-2-Carboxy-4-methylthiazol-5(2H)-ylidene]ethyl phosphate. 1-Deoxy-D-xylulose 5-phosphate + Iminoglycine + Thiocarboxy-[sulfur-carrier protein] <=> 2-[(2R,5Z)-2-Carboxy-4-methylthiazol-5(2H)-ylidene]ethyl phosphate + Sulfur-carrier protein + 2 H2O (R10247, EC 2.8.1.10). Catalysed by thiazole synthase: ELD05_01265.
Step 5: 2-[(2R,5Z)-2-Carboxy-4-methylthiazol-5(2H)-ylidene]ethyl phosphate <=> 2-(2-Carboxy-4-methylthiazol-5-yl)ethyl phosphate. Reaction R09977. No gene is listed for this step.
Step 6: New starting compound: Aminoimidazole ribotide <=> 4-Amino-2-methyl-5-(phosphooxymethyl)pyrimidine. Aminoimidazole ribotide + S-Adenosyl-L-methionine <=> 4-Amino-2-methyl-5-(phosphooxymethyl)pyrimidine + 5'-Deoxyadenosine + L-Methionine + Formate + CO (R03472, EC 4.1.99.17). Catalysed by phosphomethylpyrimidine synthase: thiC (ELD05_01285).
Step 7: 4-Amino-2-methyl-5-(phosphooxymethyl)pyrimidine <=> 4-Amino-5-hydroxymethyl-2-methylpyrimidine diphosphate. ATP + 4-Amino-2-methyl-5-(phosphooxymethyl)pyrimidine <=> ADP + 4-Amino-5-hydroxymethyl-2-methylpyrimidine diphosphate (R04509, EC 2.7.4.7). Catalysed by hydroxymethylpyrimidine/phosphomethylpyrimidine kinase: thiD (ELD05_01290).
Step 8: 4-Amino-5-hydroxymethyl-2-methylpyrimidine diphosphate + 2-(2-Carboxy-4-methylthiazol-5-yl)ethyl phosphate <=> Thiamin monophosphate. 4-Amino-5-hydroxymethyl-2-methylpyrimidine diphosphate + 2-(2-Carboxy-4-methylthiazol-5-yl)ethyl phosphate <=> Thiamin monophosphate + Diphosphate + CO2 (R10712, EC 2.5.1.3). Catalysed by thiamine-phosphate pyrophosphorylase: thiE (ELD05_01280).
Step 9: Thiamin monophosphate <=> Thiamin diphosphate. Reaction R00617. No gene is listed for this step.

De novo pyrimidine biosynthesis, glutamine (+ PRPP) => UMP (module M00051, partly present):
Step 1: L-Glutamine <=> Carbamoyl phosphate. 2 ATP + L-Glutamine + HCO3- + H2O <=> 2 ADP + Orthophosphate + L-Glutamate + Carbamoyl phosphate (R00575, EC 6.3.5.5). Catalysed by carbamoyl-phosphate synthase large subunit: carB (ELD05_04985), ELD05_06570; carbamoyl-phosphate synthase small subunit: ELD05_04990.
Step 2: Carbamoyl phosphate <=> N-Carbamoyl-L-aspartate. Carbamoyl phosphate + L-Aspartate <=> Orthophosphate + N-Carbamoyl-L-aspartate (R01397, EC 2.1.3.2). Catalysed by aspartate carbamoyltransferase catalytic subunit: ELD05_06585.
Step 3: N-Carbamoyl-L-aspartate <=> (S)-Dihydroorotate. (S)-Dihydroorotate + H2O <=> N-Carbamoyl-L-aspartate (R01993, EC 3.5.2.3). Catalysed by dihydroorotase: ELD05_06580.
Step 4: (S)-Dihydroorotate <=> Orotate. (S)-Dihydroorotate + Fumarate <=> Orotate + Succinate (R01867, EC 1.3.98.1). Catalysed by dihydroorotate dehydrogenase (fumarate): ELD05_03755. Alternatively: (S)-Dihydroorotate + NAD+ <=> Orotate + H+ + NADH (R01869, EC 1.3.1.14). Catalysed by dihydroorotate dehydrogenase electron transfer subunit: ELD05_06565; dihydroorotate dehydrogenase (NAD+) catalytic subunit: ELD05_06560.
Step 5: Orotate + 5-Phospho-alpha-D-ribose 1-diphosphate <=> Orotidine 5'-phosphate. Orotidine 5'-phosphate + Diphosphate <=> Orotate + 5-Phospho-alpha-D-ribose 1-diphosphate (R01870, EC 2.4.2.10). Catalysed by orotate phosphoribosyltransferase: ELD05_06550.
Step 6: Orotidine 5'-phosphate <=> UMP. Orotidine 5'-phosphate <=> UMP + CO2 (R00965, EC 4.1.1.23). Catalysed by orotidine-5'-phosphate decarboxylase: pyrF (ELD05_06575).

Gluconeogenesis, oxaloacetate => fructose-6P (module M00003, partly present):
Step 1: Oxaloacetate <=> Phosphoenolpyruvate. GTP + Oxaloacetate <=> GDP + Phosphoenolpyruvate + CO2 (R00431, EC 4.1.1.32). Catalysed by phosphoenolpyruvate carboxykinase (GTP): ELD05_01385. Alternatively: ITP + Oxaloacetate <=> IDP + Phosphoenolpyruvate + CO2 (R00726, EC 4.1.1.32). Catalysed by phosphoenolpyruvate carboxykinase (GTP): ELD05_01385.
Step 2: Phosphoenolpyruvate <=> 2-Phospho-D-glycerate. Reaction R00658 (eno), as in step 9 of module M00001.
Step 3: 2-Phospho-D-glycerate <=> 3-Phospho-D-glycerate. Reaction R01518 (ELD05_02120, ELD05_06400), as in step 8 of module M00001.
Step 4: 3-Phospho-D-glycerate <=> 3-Phospho-D-glyceroyl phosphate. Reaction R01512 (ELD05_06395), as in step 7 of module M00001.
Step 5: 3-Phospho-D-glyceroyl phosphate <=> D-Glyceraldehyde 3-phosphate. Reaction R01061 (gap), as in step 6 of module M00001.
Step 6: D-Glyceraldehyde 3-phosphate <=> Glycerone phosphate. Reaction R01015. No gene is listed for this step.
Step 7: Glycerone phosphate + D-Glyceraldehyde 3-phosphate <=> D-Fructose 1,6-bisphosphate. Reaction R01068 (ELD05_01630, fba), as in step 4 of module M00001.
Step 8: D-Fructose 1,6-bisphosphate <=> D-Fructose 6-phosphate. Reaction R00762. No gene is listed for this step.

Heme biosynthesis, plants and bacteria, glutamate => heme (module M00121, partly present):
Step 1: L-Glutamate <=> L-Glutamyl-tRNA(Glu). tRNA(Glu) + L-Glutamate + ATP <=> L-Glutamyl-tRNA(Glu) + Diphosphate + AMP (R05578, EC 6.1.1.17, 6.1.1.24). Catalysed by glutamyl-tRNA synthetase: ELD05_05230; nondiscriminating glutamyl-tRNA synthetase: ELD05_11380.
Step 2: L-Glutamyl-tRNA(Glu) <=> (S)-4-Amino-5-oxopentanoate. L-Glutamyl-tRNA(Glu) + NADPH + H+ <=> (S)-4-Amino-5-oxopentanoate + tRNA(Glu) + NADP+ (R04109, EC 1.2.1.70). Catalysed by glutamyl-tRNA reductase: ELD05_08095.
Step 3: (S)-4-Amino-5-oxopentanoate <=> 5-Aminolevulinate. 5-Aminolevulinate <=> (S)-4-Amino-5-oxopentanoate (R02272, EC 5.4.3.8). Catalysed by glutamate-1-semialdehyde 2,1-aminomutase: hemL (ELD05_08070).
Step 4: 5-Aminolevulinate <=> Porphobilinogen. 2 5-Aminolevulinate <=> Porphobilinogen + 2 H2O (R00036, EC 4.2.1.24). Catalysed by porphobilinogen synthase: hemB (ELD05_08075).
Step 5: Porphobilinogen <=> Hydroxymethylbilane. 4 Porphobilinogen + H2O <=> Hydroxymethylbilane + 4 Ammonia (R00084, EC 2.5.1.61). Catalysed by hydroxymethylbilane synthase: ELD05_08085.
Step 6: Hydroxymethylbilane <=> Uroporphyrinogen III. Hydroxymethylbilane <=> Uroporphyrinogen III + H2O (R03165, EC 4.2.1.75). Catalysed by uroporphyrinogen III methyltransferase / synthase: cobA (ELD05_08080).
Step 7: Uroporphyrinogen III <=> Coproporphyrinogen III. Uroporphyrinogen III <=> Coproporphyrinogen III + 4 CO2 (R03197, EC 4.1.1.37). Catalysed by uroporphyrinogen decarboxylase: ELD05_04180.
Step 8: Coproporphyrinogen III <=> Protoporphyrinogen IX. Reaction R03220 or R06895. No gene is listed for this step.
Step 9: Protoporphyrinogen IX <=> Protoporphyrin. Reaction R03222 or R09489 or R12605. No gene is listed for this step.
Step 10: Protoporphyrin <=> Heme. Reaction R00310. No gene is listed for this step.

C5 isoprenoid biosynthesis, non-mevalonate pathway (module M00096, partly present):
Step 1: D-Glyceraldehyde 3-phosphate + Pyruvate <=> 1-Deoxy-D-xylulose 5-phosphate. Pyruvate + D-Glyceraldehyde 3-phosphate <=> 1-Deoxy-D-xylulose 5-phosphate + CO2 (R05636, EC 2.2.1.7). Catalysed by 1-deoxy-D-xylulose-5-phosphate synthase: dxs (ELD05_07035).
Step 2: 1-Deoxy-D-xylulose 5-phosphate <=> 2-C-Methyl-D-erythritol 4-phosphate. 2-C-Methyl-D-erythritol 4-phosphate + NADP+ <=> 1-Deoxy-D-xylulose 5-phosphate + NADPH + H+ (R05688, EC 1.1.1.267). Catalysed by 1-deoxy-D-xylulose-5-phosphate reductoisomerase: ELD05_09250.
Step 3: 2-C-Methyl-D-erythritol 4-phosphate <=> 4-(Cytidine 5'-diphospho)-2-C-methyl-D-erythritol. 2-C-Methyl-D-erythritol 4-phosphate + CTP <=> 4-(Cytidine 5'-diphospho)-2-C-methyl-D-erythritol + Diphosphate (R05633, EC 2.7.7.60). Catalysed by 2-C-methyl-D-erythritol 4-phosphate cytidylyltransferase: ispD (ELD05_05095).
Step 4: 4-(Cytidine 5'-diphospho)-2-C-methyl-D-erythritol <=> 2-Phospho-4-(cytidine 5'-diphospho)-2-C-methyl-D-erythritol. 4-(Cytidine 5'-diphospho)-2-C-methyl-D-erythritol + ATP <=> 2-Phospho-4-(cytidine 5'-diphospho)-2-C-methyl-D-erythritol + ADP (R05634, EC 2.7.1.148). Catalysed by 4-diphosphocytidyl-2-C-methyl-D-erythritol kinase: ELD05_05005.
Step 5: 2-Phospho-4-(cytidine 5'-diphospho)-2-C-methyl-D-erythritol <=> 2-C-Methyl-D-erythritol 2,4-cyclodiphosphate. 2-Phospho-4-(cytidine 5'-diphospho)-2-C-methyl-D-erythritol <=> 2-C-Methyl-D-erythritol 2,4-cyclodiphosphate + CMP (R05637, EC 4.6.1.12). Catalysed by 2-C-methyl-D-erythritol 2,4-cyclodiphosphate synthase: ELD05_08495.
Step 6: 2-C-Methyl-D-erythritol 2,4-cyclodiphosphate <=> 1-Hydroxy-2-methyl-2-butenyl 4-diphosphate. 2-C-Methyl-D-erythritol 2,4-cyclodiphosphate + 2 Reduced ferredoxin <=> 1-Hydroxy-2-methyl-2-butenyl 4-diphosphate + H2O + 2 Oxidized ferredoxin (R08689, EC 1.17.7.1). Catalysed by (E)-4-hydroxy-3-methylbut-2-enyl-diphosphate synthase: ELD05_09240. Alternatively: 1-Hydroxy-2-methyl-2-butenyl 4-diphosphate + H2O + Oxidized flavodoxin <=> 2-C-Methyl-D-erythritol 2,4-cyclodiphosphate + Reduced flavodoxin (R10859, EC 1.17.7.3). Catalysed by (E)-4-hydroxy-3-methylbut-2-enyl-diphosphate synthase: ELD05_09240.
Step 7: 1-Hydroxy-2-methyl-2-butenyl 4-diphosphate <=> Isopentenyl diphosphate. Reaction R05884. No gene is listed for this step.
Step 8: Isopentenyl diphosphate <=> Dimethylallyl diphosphate. Reaction R01123. No gene is listed for this step.

Siroheme biosynthesis, glutamyl-tRNA => siroheme (module M00846, partly present):
Step 1: L-Glutamyl-tRNA(Glu) <=> (S)-4-Amino-5-oxopentanoate. Reaction R04109 (ELD05_08095), as in step 2 of module M00121.
Step 2: (S)-4-Amino-5-oxopentanoate <=> 5-Aminolevulinate. Reaction R02272 (hemL), as in step 3 of module M00121.
Step 3: 5-Aminolevulinate <=> Porphobilinogen. Reaction R00036 (hemB), as in step 4 of module M00121.
Step 4: Porphobilinogen <=> Hydroxymethylbilane. Reaction R00084 (ELD05_08085), as in step 5 of module M00121.
Step 5: Hydroxymethylbilane <=> Uroporphyrinogen III. Reaction R03165 (cobA), as in step 6 of module M00121.
Step 6: Uroporphyrinogen III <=> Precorrin 2. 2 S-Adenosyl-L-methionine + Uroporphyrinogen III <=> 2 S-Adenosyl-L-homocysteine + Precorrin 2 (R03194, EC 2.1.1.107). Catalysed by uroporphyrinogen III methyltransferase / synthase: cobA.
Step 7: Precorrin 2 <=> Sirohydrochlorin. Precorrin 2 + NAD+ <=> Sirohydrochlorin + NADH + H+ (R03947, EC 1.3.1.76). Catalysed by precorrin-2 dehydrogenase: ELD05_08090.
Step 8: Sirohydrochlorin <=> Siroheme. Reaction R02864. No gene is listed for this step.

Shikimate pathway, phosphoenolpyruvate + erythrose-4P => chorismate (module M00022, partly present):
Step 1: Phosphoenolpyruvate + D-Erythrose 4-phosphate <=> 2-Dehydro-3-deoxy-D-arabino-heptonate 7-phosphate. Phosphoenolpyruvate + D-Erythrose 4-phosphate + H2O <=> 2-Dehydro-3-deoxy-D-arabino-heptonate 7-phosphate + Orthophosphate (R01826, EC 2.5.1.54). Catalysed by 3-deoxy-7-phosphoheptulonate synthase: aroF (ELD05_04165).
Step 2: 2-Dehydro-3-deoxy-D-arabino-heptonate 7-phosphate <=> 3-Dehydroquinate. 2-Dehydro-3-deoxy-D-arabino-heptonate 7-phosphate <=> 3-Dehydroquinate + Orthophosphate (R03083, EC 4.2.3.4). Catalysed by 3-dehydroquinate synthase: aroB (ELD05_06730).
Step 3: 3-Dehydroquinate <=> 3-Dehydroshikimate. 3-Dehydroquinate <=> 3-Dehydroshikimate + H2O (R03084, EC 4.2.1.10). Catalysed by 3-dehydroquinate dehydratase II: aroQ (ELD05_04935).
Step 4: 3-Dehydroshikimate <=> Shikimate. Reaction R02413. No gene is listed for this step.
Step 5: Shikimate <=> Shikimate 3-phosphate. ATP + Shikimate <=> ADP + Shikimate 3-phosphate (R02412, EC 2.7.1.71). Catalysed by shikimate kinase: ELD05_04925.
Step 6: Shikimate 3-phosphate <=> 5-O-(1-Carboxyvinyl)-3-phosphoshikimate. Phosphoenolpyruvate + Shikimate 3-phosphate <=> Orthophosphate + 5-O-(1-Carboxyvinyl)-3-phosphoshikimate (R03460, EC 2.5.1.19). Catalysed by 3-phosphoshikimate 1-carboxyvinyltransferase: aroA (ELD05_04155).
Step 7: 5-O-(1-Carboxyvinyl)-3-phosphoshikimate <=> Chorismate. 5-O-(1-Carboxyvinyl)-3-phosphoshikimate <=> Chorismate + Orthophosphate (R01714, EC 4.2.3.5). Catalysed by chorismate synthase: ELD05_07080.

Pimeloyl-ACP biosynthesis, BioC-BioH pathway, malonyl-ACP => pimeloyl-ACP (module M00572, partly present):
Step 1: Malonyl-[acyl-carrier protein] <=> Malonyl-[acp] methyl ester. Reaction R09543. No gene is listed for this step.
Step 2: Malonyl-[acp] methyl ester <=> 3-Ketoglutaryl-[acp] methyl ester. Malonyl-[acp] methyl ester + Malonyl-[acyl-carrier protein] <=> 3-Ketoglutaryl-[acp] methyl ester + CO2 + Acyl-carrier protein (R10115, EC 2.3.1.179). Catalysed by 3-oxoacyl-[acyl-carrier-protein] synthase II: fabF (ELD05_08390).
Step 3: 3-Ketoglutaryl-[acp] methyl ester <=> 3-Hydroxyglutaryl-[acp] methyl ester. 3-Ketoglutaryl-[acp] methyl ester + NADPH + H+ <=> 3-Hydroxyglutaryl-[acp] methyl ester + NADP+ (R10116, EC 1.1.1.100). Catalysed by 3-oxoacyl-[acyl-carrier protein] reductase: fabG (ELD05_08400).
Step 4: 3-Hydroxyglutaryl-[acp] methyl ester <=> Enoylglutaryl-[acp] methyl ester. 3-Hydroxyglutaryl-[acp] methyl ester <=> Enoylglutaryl-[acp] methyl ester + H2O (R10117, EC 4.2.1.59). Catalysed by 3-hydroxyacyl-[acyl-carrier-protein] dehydratase: fabZ (ELD05_03930).
Step 5: Enoylglutaryl-[acp] methyl ester <=> Glutaryl-[acp] methyl ester. Reaction R10118. No gene is listed for this step.
Step 6: Glutaryl-[acp] methyl ester <=> 3-Ketopimeloyl-[acp] methyl ester. Glutaryl-[acp] methyl ester + Malonyl-[acyl-carrier protein] <=> 3-Ketopimeloyl-[acp] methyl ester + CO2 + Acyl-carrier protein (R10119, EC 2.3.1.179). Catalysed by 3-oxoacyl-[acyl-carrier-protein] synthase II: fabF.
Step 7: 3-Ketopimeloyl-[acp] methyl ester <=> 3-Hydroxypimeloyl-[acp] methyl ester. 3-Ketopimeloyl-[acp] methyl ester + NADPH + H+ <=> 3-Hydroxypimeloyl-[acp] methyl ester + NADP+ (R10120, EC 1.1.1.100). Catalysed by 3-oxoacyl-[acyl-carrier protein] reductase: fabG.
Step 8: 3-Hydroxypimeloyl-[acp] methyl ester <=> Enoylpimeloyl-[acp] methyl ester. 3-Hydroxypimeloyl-[acp] methyl ester <=> Enoylpimeloyl-[acp] methyl ester + H2O (R10121, EC 4.2.1.59). Catalysed by 3-hydroxyacyl-[acyl-carrier-protein] dehydratase: fabZ.
Step 9: Enoylpimeloyl-[acp] methyl ester <=> Pimeloyl-[acyl-carrier protein] methyl ester. Reaction R10122. No gene is listed for this step.
Step 10: Pimeloyl-[acyl-carrier protein] methyl ester <=> Pimeloyl-[acyl-carrier protein]. Reaction R09725. No gene is listed for this step.

Arginine biosynthesis, glutamate => acetylcitrulline => arginine (module M00845, partly present):
Step 1: L-Glutamate <=> N-Acetyl-L-glutamate. Acetyl-CoA + L-Glutamate <=> CoA + N-Acetyl-L-glutamate (R00259, EC 2.3.1.1). Catalysed by N-acetylglutamate synthase: ELD05_03155.
Step 2: N-Acetyl-L-glutamate <=> N-Acetyl-L-glutamate 5-phosphate. ATP + N-Acetyl-L-glutamate <=> ADP + N-Acetyl-L-glutamate 5-phosphate (R02649, EC 2.7.2.8). Catalysed by acetylglutamate kinase: argB (ELD05_08785).
Step 3: N-Acetyl-L-glutamate 5-phosphate <=> N-Acetyl-L-glutamate 5-semialdehyde. N-Acetyl-L-glutamate 5-semialdehyde + Orthophosphate + NADP+ <=> N-Acetyl-L-glutamate 5-phosphate + NADPH + H+ (R03443, EC 1.2.1.38). Catalysed by N-acetyl-gamma-glutamyl-phosphate reductase: ELD05_08780.
Step 4: N-Acetyl-L-glutamate 5-semialdehyde <=> N-Acetylornithine. N-Acetylornithine + 2-Oxoglutarate <=> N-Acetyl-L-glutamate 5-semialdehyde + L-Glutamate (R02283, EC 2.6.1.11). Catalysed by acetylornithine/N-succinyldiaminopimelate aminotransferase: ELD05_09375.
Step 5: N-Acetylornithine + Carbamoyl phosphate <=> N-Acetyl-L-citrulline. Reaction R07245. No gene is listed for this step.
Step 6: N-Acetyl-L-citrulline <=> L-Citrulline. Reaction R09107. No gene is listed for this step.
Step 7: L-Citrulline + L-Aspartate <=> N-(L-Arginino)succinate. Reaction R01954 (ELD05_07225), as in step 2 of module M00844.
Step 8: N-(L-Arginino)succinate <=> L-Arginine + Fumarate. Reaction R01086 (argH), as in step 3 of module M00844.
